Pathway: Metabolic pathways - Heliomicrobium modesticaldum (part 2 of 6)
KEGG pathway hmo01100
Organism: Heliomicrobium modesticaldum (Prokaryotes > Bacteria > Clostridia > Heliomicrobium)
Projected from a reference pathway through KEGG orthologs, so not all of it need apply to this organism.

Pyrimidine ribonucleotide biosynthesis, UMP => UDP/UTP,CDP/CTP (module M00052, complete in this genome):
Step 3: UTP <=> CTP. ATP + UTP + Ammonia <=> ADP + Orthophosphate + CTP (R00571, EC 6.3.4.2). Catalysed by CTP synthase: pyrG (HM1_1068). Alternatively: ATP + UTP + L-Glutamine + H2O <=> ADP + Orthophosphate + CTP + L-Glutamate (R00573, EC 6.3.4.2). Catalysed by CTP synthase: pyrG.
Step 4: CTP <=> CDP. ATP + CDP <=> ADP + CTP (R00570, EC 2.7.4.6). Catalysed by nucleoside-diphosphate kinase: ndk.

NAD biosynthesis, aspartate => quinolinate => NAD (module M00115, complete in this genome):
Step 1: L-Aspartate <=> Iminoaspartate. L-Aspartate + Oxygen <=> Iminoaspartate + Hydrogen peroxide (R00481, EC 1.4.3.16). Catalysed by L-aspartate oxidase: nadB (HM1_0665).
Step 2: Iminoaspartate <=> Quinolinate. Quinolinate + 2 H2O + Orthophosphate <=> Iminoaspartate + Glycerone phosphate (R04292, EC 2.5.1.72). Catalysed by quinolinate synthase: nadA (HM1_0666).
Step 3: Quinolinate <=> Nicotinate D-ribonucleotide. Nicotinate D-ribonucleotide + Diphosphate + CO2 <=> Quinolinate + 5-Phospho-alpha-D-ribose 1-diphosphate (R03348, EC 2.4.2.19). Catalysed by nicotinate-nucleotide pyrophosphorylase (carboxylating): nadC (HM1_0664).
Step 4: Nicotinate D-ribonucleotide <=> Deamino-NAD+. ATP + Nicotinate D-ribonucleotide <=> Diphosphate + Deamino-NAD+ (R03005, EC 2.7.7.18). Catalysed by nicotinate-nucleotide adenylyltransferase: nadD (HM1_2701).
Step 5: Deamino-NAD+ <=> NAD+. ATP + Deamino-NAD+ + L-Glutamine + H2O <=> AMP + Diphosphate + NAD+ + L-Glutamate (R00257, EC 6.3.5.1). Catalysed by NAD+ synthase (glutamine-hydrolysing): HM1_2802.

Pantothenate biosynthesis, valine/L-aspartate => pantothenate (module M00119, complete in this genome):
Step 1: L-Valine <=> 3-Methyl-2-oxobutanoic acid. Reaction R01214 (ilvE), as in step 5 of module M00019.
Step 2: 3-Methyl-2-oxobutanoic acid <=> 2-Dehydropantoate. 5,10-Methylenetetrahydrofolate + 3-Methyl-2-oxobutanoic acid + H2O <=> Tetrahydrofolate + 2-Dehydropantoate (R01226, EC 2.1.2.11). Catalysed by 3-methyl-2-oxobutanoate hydroxymethyltransferase: panB (HM1_2754).
Step 3: 2-Dehydropantoate <=> (R)-Pantoate. (R)-Pantoate + NADP+ <=> 2-Dehydropantoate + NADPH + H+ (R02472, EC 1.1.1.169). Catalysed by 2-dehydropantoate 2-reductase: panE (HM1_2755), panE (HM1_3023).
Step 4: New starting compound: L-Aspartate <=> beta-Alanine. L-Aspartate <=> beta-Alanine + CO2 (R00489, EC 4.1.1.11). Catalysed by aspartate 1-decarboxylase: panD (HM1_0667).
Step 5: (R)-Pantoate + beta-Alanine <=> Pantothenate. ATP + (R)-Pantoate + beta-Alanine <=> AMP + Diphosphate + Pantothenate (R02473, EC 6.3.2.1). Catalysed by pantoate--beta-alanine ligase: panC (HM1_0668).

Pentose phosphate pathway, non-oxidative phase, fructose-6P => ribose-5P (module M00007, complete in this genome):
Step 1: D-Fructose 6-phosphate + D-Glyceraldehyde 3-phosphate <=> D-Erythrose 4-phosphate + D-Xylulose 5-phosphate (R01067, EC 2.2.1.1). Catalysed by transketolase: tktN (HM1_1268), tktC (HM1_1269).
Step 2: D-Erythrose 4-phosphate + D-Fructose 6-phosphate <=> Sedoheptulose 7-phosphate + D-Glyceraldehyde 3-phosphate. Sedoheptulose 7-phosphate + D-Glyceraldehyde 3-phosphate <=> D-Erythrose 4-phosphate + D-Fructose 6-phosphate (R08575, EC 2.2.1.2). Catalysed by transaldolase: HM1_1077.
Step 3: Sedoheptulose 7-phosphate + D-Glyceraldehyde 3-phosphate <=> D-Ribose 5-phosphate + D-Xylulose 5-phosphate (R01641, EC 2.2.1.1). Catalysed by transketolase: tktN, tktC.
Step 4: D-Xylulose 5-phosphate <=> D-Ribulose 5-phosphate. D-Ribulose 5-phosphate <=> D-Xylulose 5-phosphate (R01529, EC 5.1.3.1). Catalysed by ribulose-phosphate 3-epimerase: rpe (HM1_2140).
Step 5: D-Ribulose 5-phosphate <=> D-Ribose 5-phosphate. D-Ribose 5-phosphate <=> D-Ribulose 5-phosphate (R01056, EC 5.3.1.6). Catalysed by ribose 5-phosphate isomerase B: rpiB (HM1_1088).

Coenzyme A biosynthesis, pantothenate => CoA (module M00120, complete in this genome):
Step 1: Pantothenate <=> D-4'-Phosphopantothenate. ATP + Pantothenate <=> ADP + D-4'-Phosphopantothenate (R03018, EC 2.7.1.33). Catalysed by type III pantothenate kinase: HM1_0351, HM1_0662.
Step 2: D-4'-Phosphopantothenate <=> (R)-4'-Phosphopantothenoyl-L-cysteine. CTP + D-4'-Phosphopantothenate + L-Cysteine <=> CMP + Diphosphate + (R)-4'-Phosphopantothenoyl-L-cysteine (R04231, EC 6.3.2.5). Catalysed by phosphopantothenoylcysteine decarboxylase / phosphopantothenate---cysteine ligase: coaBC (HM1_2129).
Step 3: (R)-4'-Phosphopantothenoyl-L-cysteine <=> Pantetheine 4'-phosphate. (R)-4'-Phosphopantothenoyl-L-cysteine <=> Pantetheine 4'-phosphate + CO2 (R03269, EC 4.1.1.36). Catalysed by phosphopantothenoylcysteine decarboxylase / phosphopantothenate---cysteine ligase: coaBC.
Step 4: Pantetheine 4'-phosphate <=> Dephospho-CoA. ATP + Pantetheine 4'-phosphate <=> Diphosphate + Dephospho-CoA (R03035, EC 2.7.7.3). Catalysed by pantetheine-phosphate adenylyltransferase: coaD (HM1_2154).
Step 5: Dephospho-CoA <=> CoA. ATP + Dephospho-CoA <=> ADP + CoA (R00130, EC 2.7.1.24). Catalysed by dephospho-CoA kinase: coaE (HM1_1752).

Adenine ribonucleotide biosynthesis, IMP => ADP,ATP (module M00049, complete in this genome):
Step 1: IMP <=> N6-(1,2-Dicarboxyethyl)-AMP. GTP + IMP + L-Aspartate <=> GDP + Orthophosphate + N6-(1,2-Dicarboxyethyl)-AMP (R01135, EC 6.3.4.4). Catalysed by adenylosuccinate synthase: purA (HM1_0977).
Step 2: N6-(1,2-Dicarboxyethyl)-AMP <=> AMP. N6-(1,2-Dicarboxyethyl)-AMP <=> Fumarate + AMP (R01083, EC 4.3.2.2). Catalysed by adenylosuccinate lyase: purB (HM1_3112).
Step 3: AMP <=> ADP. ATP + AMP <=> 2 ADP (R00127, EC 2.7.4.3). Catalysed by adenylate kinase: adk (HM1_1399).
Step 4: ADP <=> ATP. ATP + NDP <=> ADP + Nucleoside triphosphate (R00331, EC 2.7.4.6). Catalysed by nucleoside-diphosphate kinase: ndk.

C1-unit interconversion, prokaryotes (module M00140, complete in this genome):
Step 1: Tetrahydrofolate <=> 5,10-Methylenetetrahydrofolate. 5,10-Methylenetetrahydrofolate + Glycine + H2O <=> Tetrahydrofolate + L-Serine (R00945, EC 2.1.2.1). Catalysed by glycine hydroxymethyltransferase: glyA (HM1_1090).
Step 2: 5,10-Methylenetetrahydrofolate <=> 5,10-Methenyltetrahydrofolate. 5,10-Methylenetetrahydrofolate + NADP+ <=> 5,10-Methenyltetrahydrofolate + NADPH (R01220, EC 1.5.1.5). Catalysed by methylenetetrahydrofolate dehydrogenase (NADP+) / methenyltetrahydrofolate cyclohydrolase: folD (HM1_1888).
Step 3: 5,10-Methenyltetrahydrofolate <=> 10-Formyltetrahydrofolate. 5,10-Methenyltetrahydrofolate + H2O <=> 10-Formyltetrahydrofolate + H+ (R01655, EC 3.5.4.9). Catalysed by methylenetetrahydrofolate dehydrogenase (NADP+) / methenyltetrahydrofolate cyclohydrolase: folD; methenyltetrahydrofolate cyclohydrolase: HM1_1889.
Step 4: 10-Formyltetrahydrofolate <=> Tetrahydrofolate. Tetrahydrofolate + Formate + ATP <=> ADP + Orthophosphate + 10-Formyltetrahydrofolate (R00943, EC 6.3.4.3). Catalysed by formate--tetrahydrofolate ligase: fhs (HM1_0672).

Leucine biosynthesis, 2-oxoisovalerate => 2-oxoisocaproate (module M00432, complete in this genome):
Step 1: 3-Methyl-2-oxobutanoic acid + Acetyl-CoA <=> alpha-Isopropylmalate. alpha-Isopropylmalate + CoA <=> Acetyl-CoA + 3-Methyl-2-oxobutanoic acid + H2O (R01213, EC 2.3.3.13). Catalysed by 2-isopropylmalate synthase: leuA (HM1_1515), HM1_1519.
Step 2: alpha-Isopropylmalate => (2R,3S)-3-Isopropylmalate. alpha-Isopropylmalate <=> 2-Isopropylmaleate + H2O (R03968, EC 4.2.1.33). Catalysed by 3-isopropylmalate/(R)-2-methylmalate dehydratase large subunit: leuC (HM1_1516); 3-isopropylmalate/(R)-2-methylmalate dehydratase small subunit: leuD (HM1_1517). Then: (2R,3S)-3-Isopropylmalate <=> 2-Isopropylmaleate + H2O (R04001, EC 4.2.1.33). Catalysed by 3-isopropylmalate/(R)-2-methylmalate dehydratase large subunit: leuC; 3-isopropylmalate/(R)-2-methylmalate dehydratase small subunit: leuD.
Step 3: (2R,3S)-3-Isopropylmalate <=> 4-Methyl-2-oxopentanoate. (2R,3S)-3-Isopropylmalate + NAD+ <=> (2S)-2-Isopropyl-3-oxosuccinate + NADH + H+ (R04426, EC 1.1.1.85). Catalysed by 3-isopropylmalate dehydrogenase: leuB (HM1_1518). Then: 4-Methyl-2-oxopentanoate + CO2 <=> (2S)-2-Isopropyl-3-oxosuccinate (R01652). Non-enzymatic.

Serine biosynthesis, glycerate-3P => serine (module M00020, complete in this genome):
Step 1: 3-Phospho-D-glycerate <=> 3-Phosphonooxypyruvate. 3-Phospho-D-glycerate + NAD+ <=> 3-Phosphonooxypyruvate + NADH + H+ (R01513, EC 1.1.1.95). Catalysed by D-3-phosphoglycerate dehydrogenase / 2-oxoglutarate reductase: serA (HM1_0851).
Step 2: 3-Phosphonooxypyruvate <=> O-Phospho-L-serine. O-Phospho-L-serine + 2-Oxoglutarate <=> 3-Phosphonooxypyruvate + L-Glutamate (R04173, EC 2.6.1.52). Catalysed by phosphoserine aminotransferase: serC (HM1_2036).
Step 3: O-Phospho-L-serine <=> L-Serine. O-Phospho-L-serine + H2O <=> L-Serine + Orthophosphate (R00582, EC 3.1.3.3). Catalysed by phosphoserine phosphatase: serB (HM1_2542); phosphoserine phosphatase: phoE (HM1_2405).

C10-C20 isoprenoid biosynthesis, bacteria (module M00364, complete in this genome):
Step 1: Dimethylallyl diphosphate + Isopentenyl diphosphate <=> Geranyl diphosphate. Dimethylallyl diphosphate + Isopentenyl diphosphate <=> Diphosphate + Geranyl diphosphate (R01658, EC 2.5.1.1). Catalysed by geranylgeranyl diphosphate synthase, type II: ispA (HM1_0293).
Step 2: Geranyl diphosphate + Isopentenyl diphosphate <=> trans,trans-Farnesyl diphosphate. Geranyl diphosphate + Isopentenyl diphosphate <=> Diphosphate + trans,trans-Farnesyl diphosphate (R02003, EC 2.5.1.10). Catalysed by geranylgeranyl diphosphate synthase, type II: ispA.
Step 3: trans,trans-Farnesyl diphosphate + Isopentenyl diphosphate <=> Geranylgeranyl diphosphate. trans,trans-Farnesyl diphosphate + Isopentenyl diphosphate <=> Diphosphate + Geranylgeranyl diphosphate (R02061, EC 2.5.1.29). Catalysed by geranylgeranyl diphosphate synthase, type II: ispA.

Proline biosynthesis, glutamate => proline (module M00015, complete in this genome):
Step 1: L-Glutamate <=> L-Glutamyl 5-phosphate. ATP + L-Glutamate <=> ADP + L-Glutamyl 5-phosphate (R00239, EC 2.7.2.11). Catalysed by glutamate 5-kinase: proB (HM1_2703).
Step 2: L-Glutamyl 5-phosphate <=> L-Glutamate 5-semialdehyde. L-Glutamate 5-semialdehyde + Orthophosphate + NADP+ <=> L-Glutamyl 5-phosphate + NADPH + H+ (R03313, EC 1.2.1.41). Catalysed by glutamate-5-semialdehyde dehydrogenase: proA (HM1_2702).
Step 3: L-Glutamate 5-semialdehyde <=> (S)-1-Pyrroline-5-carboxylate. L-Glutamate 5-semialdehyde <=> (S)-1-Pyrroline-5-carboxylate + H2O (R03314). Non-enzymatic.
Step 4: (S)-1-Pyrroline-5-carboxylate <=> L-Proline. L-Proline + NADP+ <=> (S)-1-Pyrroline-5-carboxylate + NADPH + H+ (R01251, EC 1.5.1.2). Catalysed by pyrroline-5-carboxylate reductase: proC (HM1_2091).

Phosphatidylethanolamine (PE) biosynthesis, PA => PS => PE (module M00093, complete in this genome):
Step 1: Phosphatidate <=> CDP-diacylglycerol. CTP + Phosphatidate <=> Diphosphate + CDP-diacylglycerol (R01799, EC 2.7.7.41). Catalysed by phosphatidate cytidylyltransferase: cdsA (HM1_2262).
Step 2: CDP-diacylglycerol <=> Phosphatidylserine. CDP-diacylglycerol + L-Serine <=> CMP + Phosphatidylserine (R01800, EC 2.7.8.8). Catalysed by CDP-diacylglycerol---serine O-phosphatidyltransferase: pssA (HM1_2544).
Step 3: Phosphatidylserine <=> Phosphatidylethanolamine. Phosphatidylserine <=> Phosphatidylethanolamine + CO2 (R02055, EC 4.1.1.65). Catalysed by phosphatidylserine decarboxylase: psd (HM1_2775).

Arginine biosynthesis, ornithine => arginine (module M00844, complete in this genome):
Step 1: Carbamoyl phosphate + L-Ornithine <=> L-Citrulline. Carbamoyl phosphate + L-Ornithine <=> Orthophosphate + L-Citrulline (R01398, EC 2.1.3.3). Catalysed by ornithine carbamoyltransferase: argF (HM1_1435), argF (HM1_2644).
Step 2: L-Citrulline + L-Aspartate <=> N-(L-Arginino)succinate. ATP + L-Citrulline + L-Aspartate <=> AMP + Diphosphate + N-(L-Arginino)succinate (R01954, EC 6.3.4.5). Catalysed by argininosuccinate synthase: argG (HM1_1436).
Step 3: N-(L-Arginino)succinate <=> L-Arginine + Fumarate. N-(L-Arginino)succinate <=> Fumarate + L-Arginine (R01086, EC 4.3.2.1). Catalysed by argininosuccinate lyase: argH (HM1_1460).

Heme biosynthesis, archaea, siroheme => heme (module M00847, complete in this genome):
Step 1: Siroheme <=> 12,18-Didecarboxysiroheme. Siroheme <=> 12,18-Didecarboxysiroheme + 2 CO2 (R12000, EC 4.1.1.111). Catalysed by siroheme decarboxylase: HM1_1970, HM1_1971.
Step 2: 12,18-Didecarboxysiroheme <=> Fe-coproporphyrin III (R12001). Catalysed by Fe-coproporphyrin III synthase: HM1_1967.
Step 3: Fe-coproporphyrin III <=> Heme. Fe-coproporphyrin III + 2 S-Adenosyl-L-methionine <=> Heme + 2 CO2 + 2 5'-Deoxyadenosine + 2 L-Methionine (R12002, EC 1.3.98.6). Catalysed by AdoMet-dependent heme synthase: HM1_1969.

GDP-Man biosynthesis, Man => GDP-Man (module M01015, complete in this genome):
Step 1: D-Mannose <=> D-Mannose 6-phosphate. ATP + D-Mannose <=> ADP + D-Mannose 6-phosphate (R01326, EC 2.7.1.1). Catalysed by hexokinase: HM1_0763.
Step 2: D-Mannose 6-phosphate <=> D-Mannose 1-phosphate (R01818, EC 5.4.2.8). Catalysed by phosphomannomutase: HM1_1241.
Step 3: D-Mannose 1-phosphate <=> GDP-mannose. GTP + D-Mannose 1-phosphate <=> Diphosphate + GDP-mannose (R00885, EC 2.7.7.13). Catalysed by mannose-1-phosphate guanylyltransferase: HM1_3137; mannose-1-phosphate guanylyltransferase / mannose-6-phosphate isomerase: algA (HM1_1237).

Cysteine biosynthesis, serine => cysteine (module M00021, complete in this genome):
Step 1: L-Serine <=> O-Acetyl-L-serine. L-Serine + Acetyl-CoA <=> O-Acetyl-L-serine + CoA (R00586, EC 2.3.1.30). Catalysed by serine O-acetyltransferase: cysE (HM1_1356).
Step 2: O-Acetyl-L-serine + Hydrogen sulfide <=> L-Cysteine. O-Acetyl-L-serine + Hydrogen sulfide <=> L-Cysteine + Acetate (R00897, EC 2.5.1.47). Catalysed by cysteine synthase: cysK (HM1_1681), cysK (HM1_1734).

Phosphate acetyltransferase-acetate kinase pathway, acetyl-CoA => acetate (module M00579, complete in this genome):
Step 1: Acetyl-CoA <=> Acetyl phosphate. Acetyl-CoA + Orthophosphate <=> CoA + Acetyl phosphate (R00230, EC 2.3.1.8). Catalysed by putative phosphotransacetylase: pduL (HM1_0445).
Step 2: Acetyl phosphate <=> Acetate. ATP + Acetate <=> ADP + Acetyl phosphate (R00315, EC 2.7.2.1). Catalysed by acetate kinase: ackA (HM1_2157).

UDP-Galf biosynthesis, UDP-Glc => UDP-Galf (module M01004, complete in this genome):
Step 1: UDP-glucose <=> UDP-alpha-D-galactose (R00291, EC 5.1.3.2). Catalysed by UDP-glucose 4-epimerase: galE (HM1_1054), HM1_1189.
Step 2: UDP-alpha-D-galactose <=> UDP-alpha-D-galactofuranose (R00505, EC 5.4.99.9). Catalysed by UDP-galactopyranose mutase: glf (HM1_1243).

Cobalamin biosynthesis, anaerobic, uroporphyrinogen III => sirohydrochlorin => cobyrinate a,c-diamide (module M00924, partly present):
Step 1: Uroporphyrinogen III <=> Precorrin 2. 2 S-Adenosyl-L-methionine + Uroporphyrinogen III <=> 2 S-Adenosyl-L-homocysteine + Precorrin 2 (R03194, EC 2.1.1.107). Catalysed by uroporphyrinogen III methyltransferase / synthase: cobA (HM1_1966).
Step 2: Precorrin 2 <=> Sirohydrochlorin. Precorrin 2 + NAD+ <=> Sirohydrochlorin + NADH + H+ (R03947, EC 1.3.1.76). Catalysed by precorrin-2 dehydrogenase: HM1_1963.
Step 3: Sirohydrochlorin <=> Cobalt-sirohydrochlorin. Sirohydrochlorin + Cobalt ion <=> Cobalt-sirohydrochlorin + 2 H+ (R05807, EC 4.99.1.3). Catalysed by sirohydrochlorin cobaltochelatase: cbiK (HM1_0528).
Step 4: Cobalt-sirohydrochlorin <=> Cobalt-factor III. Cobalt-sirohydrochlorin + S-Adenosyl-L-methionine <=> Cobalt-factor III + S-Adenosyl-L-homocysteine (R05808, EC 2.1.1.151). Catalysed by precorrin-2/cobalt-factor-2 C20-methyltransferase: cbiL (HM1_2388).
Step 5: Cobalt-factor III <=> Cobalt-precorrin 4. S-Adenosyl-L-methionine + Cobalt-factor III + Reduced acceptor <=> S-Adenosyl-L-homocysteine + Cobalt-precorrin 4 + Acceptor (R11580, EC 2.1.1.272). Catalysed by precorrin-3B C17-methyltransferase / cobalt-factor III methyltransferase: cbiH (HM1_2391).
Step 6: Cobalt-precorrin 4 <=> Cobalt-precorrin 5A. Cobalt-precorrin 4 + S-Adenosyl-L-methionine <=> Cobalt-precorrin 5A + S-Adenosyl-L-homocysteine (R05810, EC 2.1.1.271). Catalysed by precorrin-4/cobalt-precorrin-4 C11-methyltransferase: cbiF (HM1_2389).
Step 7: Cobalt-precorrin 5A <=> Cobalt-precorrin 5B. Cobalt-precorrin 5A + H2O <=> Cobalt-precorrin 5B + Acetaldehyde (R07772, EC 3.7.1.12). Catalysed by cobalt-precorrin 5A hydrolase: cbiG (HM1_2390).
Step 8: Cobalt-precorrin 5B <=> Cobalt-precorrin 6. Cobalt-precorrin 5B + S-Adenosyl-L-methionine <=> Cobalt-precorrin 6 + S-Adenosyl-L-homocysteine (R07773, EC 2.1.1.195). Catalysed by cobalt-precorrin-5B (C1)-methyltransferase: cbiD (HM1_2386).
Step 9: Cobalt-precorrin 6 <=> Cobalt-dihydro-precorrin 6. Cobalt-precorrin 6 + NADH + H+ <=> Cobalt-dihydro-precorrin 6 + NAD+ (R05812, EC 1.3.1.106). Catalysed by precorrin-6A/cobalt-precorrin-6A reductase: cbiJ (HM1_2392).
Step 10: Cobalt-dihydro-precorrin 6 <=> Cobalt-precorrin 7. Cobalt-dihydro-precorrin 6 + S-Adenosyl-L-methionine <=> Cobalt-precorrin 7 + S-Adenosyl-L-homocysteine + CO2 (R07774, EC 2.1.1.196). Catalysed by precorrin-6B C5,15-methyltransferase / cobalt-precorrin-6B C5,C15-methyltransferase: cobL (HM1_2387).
Step 11: Cobalt-precorrin 7 <=> Cobalt-precorrin 8. Cobalt-precorrin 7 + S-Adenosyl-L-methionine <=> Cobalt-precorrin 8 + S-Adenosyl-L-homocysteine (R07775, EC 2.1.1.289). Catalysed by precorrin-6B C5,15-methyltransferase / cobalt-precorrin-6B C5,C15-methyltransferase: cobL.
Step 12: Cobalt-precorrin 8 <=> Cobyrinate (R05814, EC 5.4.99.60). Catalysed by precorrin-8X/cobalt-precorrin-8 methylmutase: HM1_2394.
Step 13: Cobyrinate <=> Cob(II)yrinate a,c diamide. Cobyrinate + 2 L-Glutamine + 2 ATP + 2 H2O <=> Cob(II)yrinate a,c diamide + 2 L-Glutamate + 2 ADP + 2 Orthophosphate (R05815, EC 6.3.5.11). Catalysed by cobyrinic acid a,c-diamide synthase: cbiA (HM1_2399).

Citrate cycle (TCA cycle, Krebs cycle) (module M00009, partly present):
Step 1: Acetyl-CoA + Oxaloacetate <=> Citrate. Reaction R00351. No gene is listed for this step.
Step 2: Citrate <=> Isocitrate. Citrate <=> cis-Aconitate + H2O (R01325, EC 4.2.1.3). Catalysed by aconitate hydratase: aco (HM1_0105). Then: Isocitrate <=> cis-Aconitate + H2O (R01900, EC 4.2.1.3). Catalysed by aconitate hydratase: aco. Alternatively: Citrate <=> Isocitrate (R01324, EC 4.2.1.3). Catalysed by aconitate hydratase: aco.
Step 3: Isocitrate <=> 2-Oxoglutarate. Isocitrate + NADP+ <=> Oxalosuccinate + NADPH + H+ (R01899, EC 1.1.1.42). Catalysed by isocitrate dehydrogenase: icd (HM1_1471). Then: Oxalosuccinate <=> 2-Oxoglutarate + CO2 (R00268, EC 1.1.1.42). Catalysed by isocitrate dehydrogenase: icd. Alternatively: Isocitrate + NADP+ <=> 2-Oxoglutarate + CO2 + NADPH + H+ (R00267, EC 1.1.1.42). Catalysed by isocitrate dehydrogenase: icd.
Step 4: 2-Oxoglutarate + Enzyme N6-(lipoyl)lysine => [Dihydrolipoyllysine-residue succinyltransferase] S-succinyldihydrolipoyllysine. Reaction R00621 then R03316 or R01700. No gene is listed for this step.
Step 5: [Dihydrolipoyllysine-residue succinyltransferase] S-succinyldihydrolipoyllysine => Succinyl-CoA + Enzyme N6-(dihydrolipoyl)lysine. Reaction R02570. No gene is listed for this step.
Step 6: Enzyme N6-(dihydrolipoyl)lysine <=> Enzyme N6-(lipoyl)lysine. Reaction R07618. No gene is listed for this step.
Alternative to steps 4-5: 2-Oxoglutarate <=> Succinyl-CoA. Reaction R01197 (oorA, korA, HM1_0359, HM1_0804, oorB, HM1_0357, oorD, HM1_2767, HM1_0360, oorC, korC), as in the alternative to steps 1-2 of module M00011.
Step 7: Succinyl-CoA <=> Succinate. Reaction R00405 (sucD, sucC), as in step 4 of module M00011. Alternatively: Reaction R10343 (HM1_0345, HM1_1448), as in step 4 of module M00011.
Step 8: Succinate <=> Fumarate. Reaction R02164 (sdhA, sdhB, sdhC), as in step 5 of module M00011.
Step 9: Fumarate <=> (S)-Malate. Reaction R01082 (ttdA, fumB), as in step 6 of module M00011.
Step 10: (S)-Malate <=> Oxaloacetate. Reaction R00342 (mdh), as in step 7 of module M00011.

Reductive citrate cycle (Arnon-Buchanan cycle) (module M00173, partly present):
Step 1: Acetyl-CoA <=> Pyruvate. 2 Reduced ferredoxin + Acetyl-CoA + CO2 + 2 H+ <=> 2 Oxidized ferredoxin + Pyruvate + CoA (R01196, EC 1.2.7.1, 1.2.7.11). Catalysed by 2-oxoglutarate/2-oxoacid ferredoxin oxidoreductase subunit alpha: oorA, korA; 2-oxoglutarate/2-oxoacid ferredoxin oxidoreductase subunit beta: HM1_0359, HM1_0804, oorB; pyruvate-ferredoxin/flavodoxin oxidoreductase: HM1_0807. Alternatively: Pyruvate + CoA + Oxidized flavodoxin <=> Acetyl-CoA + CO2 + Reduced flavodoxin (R10866, EC 1.2.8.1). Catalysed by pyruvate-ferredoxin/flavodoxin oxidoreductase: HM1_0807.
Step 2: Pyruvate <=> Phosphoenolpyruvate. ATP + Pyruvate + Orthophosphate <=> AMP + Phosphoenolpyruvate + Diphosphate (R00206, EC 2.7.9.1). Catalysed by pyruvate, orthophosphate dikinase: ppdK (HM1_2461).
Step 3: Phosphoenolpyruvate <=> Oxaloacetate. Reaction R00345. No gene is listed for this step.
Step 4: Oxaloacetate <=> (S)-Malate. Reaction R00342 (mdh), as in step 7 of module M00011.
Step 5: (S)-Malate <=> Fumarate. Reaction R01082 (ttdA, fumB), as in step 6 of module M00011.
Step 6: Fumarate <=> Succinate. Reaction R02164 (sdhA, sdhB, sdhC), as in step 5 of module M00011.
Step 7: Succinate <=> Succinyl-CoA. Reaction R00405 (sucD, sucC), as in step 4 of module M00011.
Step 8: Succinyl-CoA <=> 2-Oxoglutarate. Reaction R01197 (oorA, korA, HM1_0359, HM1_0804, oorB, HM1_0357, oorD, HM1_2767, HM1_0360, oorC, korC), as in the alternative to steps 1-2 of module M00011.
Step 9: 2-Oxoglutarate <=> Isocitrate. Reaction R00267 (icd), as in step 3 of module M00009.
Step 10: Isocitrate <=> cis-Aconitate. Reaction R01900 (aco), as in step 2 of module M00009.
Step 11: cis-Aconitate <=> Citrate. Reaction R01325 (aco), as in step 2 of module M00009.
Step 12: Citrate <=> (3S)-Citryl-CoA. Reaction R01322. No gene is listed for this step.
Step 13: (3S)-Citryl-CoA <=> Oxaloacetate + Acetyl-CoA. Reaction R00354. No gene is listed for this step.

Tetrahydrofolate biosynthesis, GTP => THF (module M00126, partly present):
Step 1: GTP <=> Formamidopyrimidine nucleoside triphosphate. GTP + H2O <=> Formamidopyrimidine nucleoside triphosphate (R00428, EC 3.5.4.16). Catalysed by GTP cyclohydrolase IA: folE (HM1_2556).
Step 2: Formamidopyrimidine nucleoside triphosphate <=> 2,5-Diaminopyrimidine nucleoside triphosphate. Formamidopyrimidine nucleoside triphosphate + H2O <=> 2,5-Diaminopyrimidine nucleoside triphosphate + Formate (R05046, EC 3.5.4.16). Catalysed by GTP cyclohydrolase IA: folE.
Step 3: 2,5-Diaminopyrimidine nucleoside triphosphate <=> 2,5-Diamino-6-(5'-triphosphoryl-3',4'-trihydroxy-2'-oxopentyl)-amino-4-oxopyrimidine (R05048, EC 3.5.4.16). Catalysed by GTP cyclohydrolase IA: folE.
Step 4: 2,5-Diamino-6-(5'-triphosphoryl-3',4'-trihydroxy-2'-oxopentyl)-amino-4-oxopyrimidine <=> 7,8-Dihydroneopterin 3'-triphosphate. 7,8-Dihydroneopterin 3'-triphosphate + H2O <=> 2,5-Diamino-6-(5'-triphosphoryl-3',4'-trihydroxy-2'-oxopentyl)-amino-4-oxopyrimidine (R04639, EC 3.5.4.16). Catalysed by GTP cyclohydrolase IA: folE.
Step 5: 7,8-Dihydroneopterin 3'-triphosphate <=> Dihydroneopterin phosphate. Reaction R04638. No gene is listed for this step.
Step 6: Dihydroneopterin phosphate <=> 7,8-Dihydroneopterin. Reaction R04621. No gene is listed for this step.
Alternative to steps 5-6: 7,8-Dihydroneopterin 3'-triphosphate <=> 7,8-Dihydroneopterin. 7,8-Dihydroneopterin 3'-triphosphate + 3 H2O <=> 7,8-Dihydroneopterin + 3 Orthophosphate (R04620, EC 3.1.3.1). Catalysed by alkaline phosphatase: HM1_2777.
Step 7: 7,8-Dihydroneopterin <=> 6-(Hydroxymethyl)-7,8-dihydropterin. 7,8-Dihydroneopterin <=> Glycolaldehyde + 6-(Hydroxymethyl)-7,8-dihydropterin (R03504, EC 4.1.2.25). Catalysed by dihydroneopterin aldolase / 2-amino-4-hydroxy-6-hydroxymethyldihydropteridine diphosphokinase: folB (HM1_0669).
Step 8: 6-(Hydroxymethyl)-7,8-dihydropterin <=> 6-Hydroxymethyl-7,8-dihydropterin diphosphate. ATP + 6-(Hydroxymethyl)-7,8-dihydropterin <=> AMP + 6-Hydroxymethyl-7,8-dihydropterin diphosphate (R03503, EC 2.7.6.3). Catalysed by dihydroneopterin aldolase / 2-amino-4-hydroxy-6-hydroxymethyldihydropteridine diphosphokinase: folB.
Step 9: From the product of step 7: 6-(Hydroxymethyl)-7,8-dihydropterin <=> Dihydropteroate. 6-(Hydroxymethyl)-7,8-dihydropterin + 4-Aminobenzoate <=> Dihydropteroate + H2O (R03066, EC 2.5.1.15). Catalysed by dihydropteroate synthase: folP (HM1_0670).
Step 10: From the product of step 8: 6-Hydroxymethyl-7,8-dihydropterin diphosphate <=> Dihydropteroate. 6-Hydroxymethyl-7,8-dihydropterin diphosphate + 4-Aminobenzoate <=> Diphosphate + Dihydropteroate (R03067, EC 2.5.1.15). Catalysed by dihydropteroate synthase: folP.
Step 11: Dihydropteroate <=> Dihydrofolate. ATP + Dihydropteroate + L-Glutamate <=> ADP + Orthophosphate + Dihydrofolate (R02237, EC 6.3.2.12, 6.3.2.17). Catalysed by dihydrofolate synthase / folylpolyglutamate synthase: folC (HM1_2748).
Step 12: Dihydrofolate <=> Tetrahydrofolate. Reaction R00936 or R00939. No gene is listed for this step.

De novo purine biosynthesis, PRPP + glutamine => IMP (module M00048, partly present):
Step 1: 5-Phospho-alpha-D-ribose 1-diphosphate + L-Glutamine <=> 5-Phosphoribosylamine. 5-Phosphoribosylamine + Diphosphate + L-Glutamate <=> L-Glutamine + 5-Phospho-alpha-D-ribose 1-diphosphate + H2O (R01072, EC 2.4.2.14). Catalysed by amidophosphoribosyltransferase: purF (HM1_3109).
Step 2: 5-Phosphoribosylamine <=> 5'-Phosphoribosylglycinamide. ATP + 5-Phosphoribosylamine + Glycine <=> ADP + Orthophosphate + 5'-Phosphoribosylglycinamide (R04144, EC 6.3.4.13). Catalysed by phosphoribosylamine---glycine ligase: purD (HM1_3105).
Step 3: 5'-Phosphoribosylglycinamide <=> 5'-Phosphoribosyl-N-formylglycinamide. 10-Formyltetrahydrofolate + 5'-Phosphoribosylglycinamide <=> Tetrahydrofolate + 5'-Phosphoribosyl-N-formylglycinamide (R04325, EC 2.1.2.2). Catalysed by phosphoribosylglycinamide formyltransferase 1: purN (HM1_3107).
Step 4: 5'-Phosphoribosyl-N-formylglycinamide <=> 2-(Formamido)-N1-(5'-phosphoribosyl)acetamidine. ATP + 5'-Phosphoribosyl-N-formylglycinamide + L-Glutamine + H2O <=> ADP + Orthophosphate + 2-(Formamido)-N1-(5'-phosphoribosyl)acetamidine + L-Glutamate (R04463, EC 6.3.5.3). Catalysed by phosphoribosylformylglycinamidine synthase: purL (HM1_2619); phosphoribosylformylglycinamidine synthase subunit PurS: purS (HM1_3110).
Step 5: 2-(Formamido)-N1-(5'-phosphoribosyl)acetamidine <=> Aminoimidazole ribotide. ATP + 2-(Formamido)-N1-(5'-phosphoribosyl)acetamidine <=> ADP + Orthophosphate + Aminoimidazole ribotide (R04208, EC 6.3.3.1). Catalysed by phosphoribosylformylglycinamidine cyclo-ligase: purM (HM1_3108).
Step 6: Aminoimidazole ribotide <=> 5-Carboxyamino-1-(5-phospho-D-ribosyl)imidazole. Reaction R07404. No gene is listed for this step.
Step 7: 5-Carboxyamino-1-(5-phospho-D-ribosyl)imidazole <=> 1-(5-Phospho-D-ribosyl)-5-amino-4-imidazolecarboxylate (R07405, EC 5.4.99.18). Catalysed by 5-(carboxyamino)imidazole ribonucleotide mutase: purE (HM1_3114).
Step 8: 1-(5-Phospho-D-ribosyl)-5-amino-4-imidazolecarboxylate <=> 1-(5'-Phosphoribosyl)-5-amino-4-(N-succinocarboxamide)-imidazole. ATP + 1-(5-Phospho-D-ribosyl)-5-amino-4-imidazolecarboxylate + L-Aspartate <=> ADP + Orthophosphate + 1-(5'-Phosphoribosyl)-5-amino-4-(N-succinocarboxamide)-imidazole (R04591, EC 6.3.2.6). Catalysed by phosphoribosylaminoimidazole-succinocarboxamide synthase: purC (HM1_3111).
Step 9: 1-(5'-Phosphoribosyl)-5-amino-4-(N-succinocarboxamide)-imidazole <=> 1-(5'-Phosphoribosyl)-5-amino-4-imidazolecarboxamide. 1-(5'-Phosphoribosyl)-5-amino-4-(N-succinocarboxamide)-imidazole <=> Fumarate + 1-(5'-Phosphoribosyl)-5-amino-4-imidazolecarboxamide (R04559, EC 4.3.2.2). Catalysed by adenylosuccinate lyase: purB.
Step 10: 1-(5'-Phosphoribosyl)-5-amino-4-imidazolecarboxamide <=> 1-(5'-Phosphoribosyl)-5-formamido-4-imidazolecarboxamide. 10-Formyltetrahydrofolate + 1-(5'-Phosphoribosyl)-5-amino-4-imidazolecarboxamide <=> Tetrahydrofolate + 1-(5'-Phosphoribosyl)-5-formamido-4-imidazolecarboxamide (R04560, EC 2.1.2.3). Catalysed by phosphoribosylaminoimidazolecarboxamide formyltransferase / IMP cyclohydrolase: purH (HM1_3106).
Step 11: 1-(5'-Phosphoribosyl)-5-formamido-4-imidazolecarboxamide <=> IMP. IMP + H2O <=> 1-(5'-Phosphoribosyl)-5-formamido-4-imidazolecarboxamide (R01127, EC 3.5.4.10). Catalysed by phosphoribosylaminoimidazolecarboxamide formyltransferase / IMP cyclohydrolase: purH.

Cobalamin biosynthesis, cobyrinate a,c-diamide => cobalamin (module M00122, partly present):
Step 1: Cob(II)yrinate a,c diamide <=> Adenosyl cobyrinate a,c diamide. 2 ATP + 2 Cob(II)yrinate a,c diamide + [Reduced NADPH---hemoprotein reductase] <=> 2 Triphosphate + 2 Adenosyl cobyrinate a,c diamide + [Oxidized NADPH---hemoprotein reductase] (R12184, EC 2.5.1.17). Catalysed by cob(I)alamin adenosyltransferase: cobO (HM1_1898), cobO (HM1_2400).
Step 2: Adenosyl cobyrinate a,c diamide <=> Adenosyl cobyrinate hexaamide. Adenosyl cobyrinate a,c diamide + 4 L-Glutamine + 4 ATP + 4 H2O <=> Adenosyl cobyrinate hexaamide + 4 L-Glutamate + 4 Orthophosphate + 4 ADP (R05225, EC 6.3.5.10). Catalysed by adenosylcobyric acid synthase: cobQ (HM1_2397).
Step 3: Adenosyl cobyrinate hexaamide <=> Adenosyl cobinamide. ATP + Adenosyl cobyrinate hexaamide + (R)-1-Aminopropan-2-ol <=> ADP + Orthophosphate + Adenosyl cobinamide (R07302, EC 6.3.1.10). Catalysed by adenosylcobinamide-phosphate synthase: cbiB (HM1_2398).
Step 4: Adenosyl cobinamide <=> Adenosyl cobinamide phosphate. Adenosyl cobinamide + ATP <=> Adenosyl cobinamide phosphate + ADP (R05221, EC 2.7.1.156). Catalysed by adenosylcobinamide kinase / adenosylcobinamide-phosphate guanylyltransferase: HM1_2396. Alternatively: Adenosyl cobinamide + GTP <=> Adenosyl cobinamide phosphate + GDP (R06558, EC 2.7.1.156). Catalysed by adenosylcobinamide kinase / adenosylcobinamide-phosphate guanylyltransferase: HM1_2396.
Alternative to steps 3-4: Adenosyl cobyrinate hexaamide <=> Adenosyl cobinamide phosphate. Adenosyl cobyrinate hexaamide + D-1-Aminopropan-2-ol O-phosphate + ATP <=> Adenosyl cobinamide phosphate + ADP + Orthophosphate (R06529, EC 6.3.1.10). Catalysed by adenosylcobinamide-phosphate synthase: cbiB.
Step 5: Adenosyl cobinamide phosphate <=> Adenosine-GDP-cobinamide. Adenosyl cobinamide phosphate + GTP <=> Adenosine-GDP-cobinamide + Diphosphate (R05222, EC 2.7.7.62). Catalysed by adenosylcobinamide kinase / adenosylcobinamide-phosphate guanylyltransferase: HM1_2396.
Step 6: New starting compound: Dimethylbenzimidazole <=> N1-(5-Phospho-alpha-D-ribosyl)-5,6-dimethylbenzimidazole. Nicotinate D-ribonucleotide + Dimethylbenzimidazole <=> Nicotinate + N1-(5-Phospho-alpha-D-ribosyl)-5,6-dimethylbenzimidazole + H+ (R04148, EC 2.4.2.21). Catalysed by nicotinate-nucleotide--dimethylbenzimidazole phosphoribosyltransferase: cobT (HM1_2401).
Step 7: N1-(5-Phospho-alpha-D-ribosyl)-5,6-dimethylbenzimidazole <=> alpha-Ribazole. Reaction R04594. No gene is listed for this step.
Step 8: Adenosine-GDP-cobinamide + alpha-Ribazole <=> Cobamide coenzyme. Cobamide coenzyme + GMP <=> Adenosine-GDP-cobinamide + alpha-Ribazole (R05223, EC 2.7.8.26). Catalysed by adenosylcobinamide-GDP ribazoletransferase: cobS (HM1_2402).

Riboflavin biosynthesis, plants and bacteria, GTP => riboflavin/FMN/FAD (module M00125, partly present):
Step 1: GTP <=> 2,5-Diamino-6-(5-phospho-D-ribosylamino)pyrimidin-4(3H)-one. GTP + 4 H2O <=> Formate + 2,5-Diamino-6-(5-phospho-D-ribosylamino)pyrimidin-4(3H)-one + 2 Orthophosphate (R00425, EC 3.5.4.25). Catalysed by 3,4-dihydroxy 2-butanone 4-phosphate synthase / GTP cyclohydrolase II: ribAB (HM1_2143).
Step 2: 2,5-Diamino-6-(5-phospho-D-ribosylamino)pyrimidin-4(3H)-one <=> 5-Amino-6-(5'-phosphoribosylamino)uracil. 2,5-Diamino-6-(5-phospho-D-ribosylamino)pyrimidin-4(3H)-one + H2O <=> 5-Amino-6-(5'-phosphoribosylamino)uracil + Ammonia (R03459, EC 3.5.4.26). Catalysed by diaminohydroxyphosphoribosylaminopyrimidine deaminase / 5-amino-6-(5-phosphoribosylamino)uracil reductase: ribD (HM1_2141).
Step 3: 5-Amino-6-(5'-phosphoribosylamino)uracil <=> 5-Amino-6-(5'-phospho-D-ribitylamino)uracil. 5-Amino-6-(5'-phospho-D-ribitylamino)uracil + NADP+ <=> 5-Amino-6-(5'-phosphoribosylamino)uracil + NADPH + H+ (R03458, EC 1.1.1.193). Catalysed by diaminohydroxyphosphoribosylaminopyrimidine deaminase / 5-amino-6-(5-phosphoribosylamino)uracil reductase: ribD.
Step 4: 5-Amino-6-(5'-phospho-D-ribitylamino)uracil <=> 5-Amino-6-(1-D-ribitylamino)uracil. Reaction R07280. No gene is listed for this step.
Step 5: New starting compound: D-Ribulose 5-phosphate <=> L-3,4-Dihydroxybutan-2-one 4-phosphate. D-Ribulose 5-phosphate <=> L-3,4-Dihydroxybutan-2-one 4-phosphate + Formate (R07281, EC 4.1.99.12). Catalysed by 3,4-dihydroxy 2-butanone 4-phosphate synthase / GTP cyclohydrolase II: ribAB.
Step 6: 5-Amino-6-(1-D-ribitylamino)uracil + L-3,4-Dihydroxybutan-2-one 4-phosphate <=> 6,7-Dimethyl-8-(D-ribityl)lumazine. 5-Amino-6-(1-D-ribitylamino)uracil + L-3,4-Dihydroxybutan-2-one 4-phosphate <=> 6,7-Dimethyl-8-(D-ribityl)lumazine + 2 H2O + Orthophosphate (R04457, EC 2.5.1.78). Catalysed by 6,7-dimethyl-8-ribityllumazine synthase: ribH (HM1_2144).
Step 7: 6,7-Dimethyl-8-(D-ribityl)lumazine <=> Riboflavin. 2 6,7-Dimethyl-8-(D-ribityl)lumazine <=> Riboflavin + 5-Amino-6-(1-D-ribitylamino)uracil (R00066, EC 2.5.1.9). Catalysed by riboflavin synthase: ribE (HM1_2142).
Step 8: Riboflavin <=> FMN. ATP + Riboflavin <=> ADP + FMN (R00549, EC 2.7.1.26). Catalysed by riboflavin kinase / FMN adenylyltransferase: ribF (HM1_2318).
Step 9: FMN <=> FAD. ATP + FMN <=> Diphosphate + FAD (R00161, EC 2.7.7.2). Catalysed by riboflavin kinase / FMN adenylyltransferase: ribF.

Cobalamin biosynthesis, aerobic, uroporphyrinogen III => precorrin 2 => cobyrinate a,c-diamide (module M00925, partly present):
Step 1: Uroporphyrinogen III <=> Precorrin 2. Reaction R03194 (cobA), as in step 1 of module M00924.
Step 2: Precorrin 2 <=> Precorrin 3A. S-Adenosyl-L-methionine + Precorrin 2 <=> S-Adenosyl-L-homocysteine + Precorrin 3A + H+ (R03948, EC 2.1.1.130). Catalysed by precorrin-2/cobalt-factor-2 C20-methyltransferase: cbiL.
